EMBL GEMs Bacillus mycoides ATCC 6462: Purine and Pyrimidine Biosynthesis
Organism: Bacillus mycoides ATCC 6462
18 reactions and 19 genes.
The model file names no subsystems; reactions are grouped by the subsystem or pathway that their identifiers have in BiGG, VMH, KEGG or MetaCyc, so a group may be only a fragment of its pathway.

- L-Aspartate + Carbamoyl phosphate -> N-Carbamoyl-L-aspartate + H+ + Phosphate in the cytosol. Aspartate carbamoyltransferase (EC 2.1.3.2), encoded by WP_002128846.1.
- (S)-Dihydroorotate + H2O <-> N-Carbamoyl-L-aspartate + H+ in the cytosol. Dihydroorotase (EC 3.5.2.3), encoded by pyrC [WP_002088243_1].
- ATP + L-Glutamine + H2O + UTP -> ADP + CTP + L-Glutamate + 2 H+ + Phosphate in the cytosol. CTP synthase (glutamine) (EC 6.3.4.2), encoded by pyrG [WP_002016314_1].
- (S)-Dihydroorotate + O2 -> Hydrogen peroxide + Orotate in the cytosol. Dihydoorotic acid dehydrogenase  irreversible (EC 1.3.99.11), encoded by pyrD [WP_002088238_1] and pyrK [WP_002088239_1].
- Orotidine 5'-phosphate + Diphosphate <-> Orotate + 5-Phospho-alpha-D-ribose 1-diphosphate in the cytosol. Orotate phosphoribosyltransferase (EC 2.4.2.10), encoded by WP_000711455.1.
- L-Glutamine + H2O + 5-Phospho-alpha-D-ribose 1-diphosphate -> L-Glutamate + Diphosphate + 5-Phospho-beta-D-ribosylamine in the cytosol. Glutamine phosphoribosyldiphosphate amidotransferase (EC 2.4.2.14), encoded by WP_033728660.1.
- ATP + Glycine + 5-Phospho-beta-D-ribosylamine <-> ADP + N1-(5-Phospho-D-ribosyl)glycinamide + H+ + Phosphate in the cytosol. Phosphoribosylglycinamide synthase (EC 6.3.4.13), encoded by WP_002124874.1.
- 10-Formyltetrahydrofolate + N1-(5-Phospho-D-ribosyl)glycinamide <-> N2-Formyl-N1-(5-phospho-D-ribosyl)glycinamide + H+ + 5,6,7,8-Tetrahydrofolate in the cytosol. Phosphoribosylglycinamide formyltransferase (EC 2.1.2.2), encoded by WP_002124872.1.
- 10-Formyltetrahydrofolate + 5-Amino-1-(5-Phospho-D-ribosyl)imidazole-4-carboxamide <-> 5-Formamido-1-(5-phospho-D-ribosyl)imidazole-4-carboxamide + 5,6,7,8-Tetrahydrofolate in the cytosol. Phosphoribosylaminoimidazolecarboxamide formyltransferase (EC 2.1.2.3), encoded by WP_002169290.1.
- H+ + Orotidine 5'-phosphate -> CO2 + UMP in the cytosol. Orotidine-5'-phosphate decarboxylase (EC 4.1.1.23), encoded by WP_000083510.1.
- 5-amino-1-(5-phospho-D-ribosyl)imidazole-4-carboxylate + L-Aspartate + ATP -> (S)-2-[5-Amino-1-(5-phospho-D-ribosyl)imidazole-4-carboxamido]succinate + ADP + H+ + Phosphate in the cytosol. Phosphoribosylaminoimidazolesuccinocarboxamide synthase (EC 6.3.2.6), encoded by WP_002010014.1.
- (S)-2-[5-Amino-1-(5-phospho-D-ribosyl)imidazole-4-carboxamido]succinate <-> 5-Amino-1-(5-Phospho-D-ribosyl)imidazole-4-carboxamide + Fumarate in the cytosol. Adenylosuccinate lyase (EC 4.3.2.2), encoded by WP_002124866.1.
- N6-(1,2-Dicarboxyethyl)-AMP <-> AMP + Fumarate in the cytosol. Adenylsuccinate lyase (EC 4.3.2.2), encoded by WP_002124866.1.
- L-Aspartate + GTP + IMP -> N6-(1,2-Dicarboxyethyl)-AMP + GDP + 2 H+ + Phosphate in the cytosol. Adenylosuccinate synthase (EC 6.3.4.4), encoded by WP_003192712.1.
- DATP + GMP <-> DADP + GDP in the cytosol. Guanylate kinase  GMPdATP (EC 2.7.4.8), encoded by gmk [WP_002014492_1].
- GMP + 2 H+ + NADPH -> IMP + NADP+ + Ammonium in the cytosol. GMP reductase (EC 1.7.1.7), encoded by WP_033708487.1.
- H2O + IMP + NAD+ -> H+ + NADH + Xanthosine 5'-phosphate in the cytosol. IMP dehydrogenase (EC 1.1.1.205), encoded by EXW63_RS10305 [WP_002125317_1] or WP_033733695.1.
- ATP + L-Glutamine + H2O + Xanthosine 5'-phosphate -> AMP + L-Glutamate + GMP + 2 H+ + Diphosphate in the cytosol. GMP synthase (EC 6.3.5.2), encoded by WP_002009981.1.

Genes: WP_002124866.1, WP_003192712.1, WP_002169290.1, WP_002128846.1, pyrG, pyrD, pyrK, pyrC, WP_002124872.1, gmk, WP_033728660.1, WP_033708487.1, WP_002009981.1, EXW63_RS10305, WP_033733695.1, WP_000083510.1, WP_000711455.1, WP_002124874.1, WP_002010014.1